One subsystem of Path2Models BMID000000141158, a genome-scale metabolic model of Lactobacillus gasseri (strain ATCC 33323 / DSM 20243): 1 reaction.
The model assigns no subsystems; reactions are grouped by the KEGG pathway of their KEGG reaction, so a group may be only a fragment of its pathway. Arrows are two-way because the pipeline did not curate directions.

- H(+) + (2E,6E)-farnesal + NADPH <-> (2E,6E)-farnesol + NADP(+) in the intracellular. 2-trans,6-trans-farnesol:NADP+ 1-oxidoreductase (EC 1.1.1.216), no gene assigned.

Subsystem: Insect hormone biosynthesis